PS_DRAM_gapfilled_D-Glucose (NJPBioInfoProjects/bf768_final_project_psimiae_database): Murein Recycling
Organism: an organism or community that the file does not name
6 reactions and 7 genes.
The model file names no subsystems; reactions are grouped by the subsystem or pathway that their identifiers have in BiGG, VMH, KEGG or MetaCyc, so a group may be only a fragment of its pathway.

- H2O + UDP-N-acetylmuramoyl-L-alanyl-D-gamma-glutamyl-meso-2,6-diaminopimelate-D-alanine ⇌ D-Alanine + UDP-N-acetylmuramoyl-L-alanyl-D-gamma-glutamyl-meso-2-6-diaminopimelate in the cytosol. UDP-N-acetylmuramoyl-L-alanyl-D-gamma-glutamyl-meso-2,6-diaminopimelate-D-alanine L,D-carboxypeptidase, encoded by GCF_000698265.1_ASM69826v1_genomic.fna_assembly_NZ_CP007637.1_4872_CDS.
- H2O + N-Acetyl-D-glucosamine(anhydrous)N-Acetylmuramyl-tripeptide ⇌ L-alanine-D-glutamate-meso-2,6-diaminoheptanedioate + N-Acetyl-D-glucosamine(anhydrous)N-Acetylmuramic acid in the cytosol. N-Acetyl-D-glucosamine(anhydrous)N-Acetylmuramyl-tripeptide amidase, encoded by GCF_000698265.1_ASM69826v1_genomic.fna_assembly_NZ_CP007637.1_5600_CDS and GCF_000698265.1_ASM69826v1_genomic.fna_assembly_NZ_CP007637.1_87_CDS and GCF_000698265.1_ASM69826v1_genomic.fna_assembly_NZ_CP007637.1_3853_CDS and GCF_000698265.1_ASM69826v1_genomic.fna_assembly_NZ_CP007637.1_490_CDS and GCF_000698265.1_ASM69826v1_genomic.fna_assembly_NZ_CP007637.1_2026_CDS.
- H2O + 1,6-anhydrous-N-Acetylmuramyl-tripeptide ⇌ L-alanine-D-glutamate-meso-2,6-diaminoheptanedioate + 1,6-anhydrous-N-Acetylmuramate in the cytosol. anhydrous-N-Acetylmuramyl-tripeptide amidase, encoded by GCF_000698265.1_ASM69826v1_genomic.fna_assembly_NZ_CP007637.1_5600_CDS and GCF_000698265.1_ASM69826v1_genomic.fna_assembly_NZ_CP007637.1_87_CDS and GCF_000698265.1_ASM69826v1_genomic.fna_assembly_NZ_CP007637.1_3853_CDS and GCF_000698265.1_ASM69826v1_genomic.fna_assembly_NZ_CP007637.1_490_CDS and GCF_000698265.1_ASM69826v1_genomic.fna_assembly_NZ_CP007637.1_2026_CDS.
- H2O + ATP + 1,6-anhydrous-N-Acetylmuramate → ADP + MurNAc 6-phosphate in the cytosol. 1,6-anhydrous-N-Acetylmuramate kinase, encoded by GCF_000698265.1_ASM69826v1_genomic.fna_assembly_NZ_CP007637.1_5065_CDS.
- H2O + 1,6-anhydrous-N-Acetylmuramyl-tetrapeptide ⇌ L-alanine-D-glutamate-meso-2,6-diaminoheptanedioate-D-alanine + 1,6-anhydrous-N-Acetylmuramate in the cytosol. anhydrous-N-Acetylmuramyl-tetrapeptide amidase, encoded by GCF_000698265.1_ASM69826v1_genomic.fna_assembly_NZ_CP007637.1_5600_CDS and GCF_000698265.1_ASM69826v1_genomic.fna_assembly_NZ_CP007637.1_87_CDS and GCF_000698265.1_ASM69826v1_genomic.fna_assembly_NZ_CP007637.1_3853_CDS and GCF_000698265.1_ASM69826v1_genomic.fna_assembly_NZ_CP007637.1_490_CDS and GCF_000698265.1_ASM69826v1_genomic.fna_assembly_NZ_CP007637.1_2026_CDS.
- H2O + N-Acetyl-D-glucosamine(anhydrous)N-Acetylmuramyl-tetrapeptide ⇌ L-alanine-D-glutamate-meso-2,6-diaminoheptanedioate-D-alanine + N-Acetyl-D-glucosamine(anhydrous)N-Acetylmuramic acid in the cytosol. N-Acetyl-D-glucosamine(anhydrous)N-Acetylmuramyl-tetrapeptide amidase, encoded by GCF_000698265.1_ASM69826v1_genomic.fna_assembly_NZ_CP007637.1_5600_CDS and GCF_000698265.1_ASM69826v1_genomic.fna_assembly_NZ_CP007637.1_87_CDS and GCF_000698265.1_ASM69826v1_genomic.fna_assembly_NZ_CP007637.1_3853_CDS and GCF_000698265.1_ASM69826v1_genomic.fna_assembly_NZ_CP007637.1_490_CDS and GCF_000698265.1_ASM69826v1_genomic.fna_assembly_NZ_CP007637.1_2026_CDS.